A KEGG organism pathway
Organism: Lysinibacillus sp. Ag94 (Prokaryotes > Bacteria > Bacilli > Lysinibacillus)
The steps and any description are KEGG's general ones. This genome's genes are matched to them by orthology.
Only part of this genome's gene assignments is listed here.

Reactions
- UDP-alpha-D-galactose <=> UDP-glucose. UDP-glucose <=> UDP-alpha-D-galactose (R00291, EC 5.1.3.2). Catalysed by UDP-glucose 4-epimerase: galE (MY533_02190), galE (MY533_05060).
- D-Tagatose 6-phosphate <=> D-Tagatose 1,6-bisphosphate. D-Tagatose 6-phosphate + ATP <=> D-Tagatose 1,6-bisphosphate + ADP (R03236, EC 2.7.1.11). Catalysed by 6-phosphofructokinase 1: pfkA (MY533_16850).
- D-Tagatose 6-phosphate <=> D-Tagatose 1,6-bisphosphate. CTP + D-Tagatose 6-phosphate <=> CDP + D-Tagatose 1,6-bisphosphate (R03237, EC 2.7.1.11). Catalysed by 6-phosphofructokinase 1: pfkA.
- D-Tagatose 6-phosphate <=> D-Tagatose 1,6-bisphosphate. UTP + D-Tagatose 6-phosphate <=> UDP + D-Tagatose 1,6-bisphosphate (R03238, EC 2.7.1.11). Catalysed by 6-phosphofructokinase 1: pfkA.
- D-Tagatose 6-phosphate <=> D-Tagatose 1,6-bisphosphate. ITP + D-Tagatose 6-phosphate <=> IDP + D-Tagatose 1,6-bisphosphate (R03239, EC 2.7.1.11). Catalysed by 6-phosphofructokinase 1: pfkA.
- D-Glucose 1-phosphate <=> UDP-glucose. UTP + D-Glucose 1-phosphate <=> Diphosphate + UDP-glucose (R00289, EC 2.7.7.9). Catalysed by UTP--glucose-1-phosphate uridylyltransferase: galU (MY533_05085).
- D-Glucose 1-phosphate <=> alpha-D-Glucose 6-phosphate (R00959, EC 5.4.2.2). Catalysed by phosphoglucomutase: MY533_05015.

Name of this pathway: Galactose metabolism - Lysinibacillus sp. Ag94
KEGG pathway lyq00052
Class: Metabolism > Carbohydrate metabolism
